Glycerophospholipid metabolism in Coxiella burnetii CbuK_Q154
Subsystem of 434924.5 (emmamglass/Bacterial_Pathogens_GENRE_Database), a genome-scale metabolic model of Coxiella burnetii CbuK_Q154. It holds 22 reactions and 16 genes.
The model file names no subsystems; reactions are grouped by the subsystem or pathway that their identifiers have in BiGG, VMH, KEGG or MetaCyc, so a group may be only a fragment of its pathway.
The model names genes by KEGG entries, such as cbc:CbuK_1371. These are probably homologs, not this organism's own genes.

1. Phosphatidylcholine 2-acylhydrolase (rxn15169_c), EC 3.1.1.4
   H2O + Lecithin ⇌ Fatty acid + H+ + 2-Lysolecithin  (cytosol)
   Genes: cbc:CbuK_1371

2. 2-Lysophosphatidylcholine Acylhydrolase (rxn15666_c), EC 3.1.1.5
   H2O + 2-Lysolecithin ⇌ Carboxylic acid + H+ + Glycerophosphocholine  (cytosol)
   Genes: dal:Dalk_2094

3. Phosphatidylserine 1-acylhydrolase (rxn06562_c), EC 3.1.1.32
   ps_BS + H2O ⇌ 2-Acyl-sn-glycero-3-phosphoserine + Carboxylic acid + H+  (cytosol)
   Genes: cbc:CbuK_1371

4. Phosphatidylethanolamine 2-acylhydrolase (rxn06088_c), EC 3.1.1.4
   Phosphatidylethanolamine + H2O ⇌ L-2-Lysophosphatidylethanolamine + Carboxylic acid + H+  (cytosol)
   Genes: cbc:CbuK_1371

5. Phosphatidylethanolamine 1-acylhydrolase (rxn06089_c), EC 3.1.1.32
   H2O + Phosphatidylethanolamine ⇌ L-1-Lysophosphatidylethanolamine + Carboxylic acid + H+  (cytosol)
   Genes: cbc:CbuK_1371

6. L-2-Lysophosphatidylethanolamine aldehydohydrolase (rxn02450_c), EC 3.1.1.5
   L-1-Lysophosphatidylethanolamine + H2O ⇌ Carboxylic acid + H+ + Glycerophosphoethanolamine  (cytosol)
   Genes: dal:Dalk_2094

7. 1-Acyl-sn-glycero-3-phosphoethanolamine aldehydohydrolase (rxn06375_c), EC 3.1.1.5
   H2O + L-2-Lysophosphatidylethanolamine ⇌ Carboxylic acid + H+ + Glycerophosphoethanolamine  (cytosol)
   Genes: dal:Dalk_2094

8. Glycerophosphodiester phosphodiesterase (Glycerophosphoethanolamine) (rxn29959_c), EC 3.1.4.2, 3.1.4.46
   Glycerophosphoethanolamine + H2O → H+ + Glycerol-3-phosphate + Aminoethanol  (cytosol)
   Genes: cbu:CBU_0642

9. 1.1.1.8-RXN (rxn37873_c), EC 1.1.1.94
   Glycerol-3-phosphate + NAD ⇌ NADH + H+ + Glycerone-phosphate  (cytosol)
   Genes: cbc:CbuK_1746

10. Glycerol-3-Phosphate Dehydrogenase (Nad(P)+)-(Nadp) (rxn31786_c), EC 1.1.1.94
   NADP + Glycerol-3-phosphate ⇌ NADPH + H+ + Glycerone-phosphate  (cytosol)
   Genes: cbc:CbuK_1746

11. RXN-6841 (rxn28327_c), EC 1.1.5.3, 1.1.99.5
   FAD + Glycerol-3-phosphate ⇌ Glycerone-phosphate + FADH2  (cytosol)
   Genes: ncv:NCAV_0985 or cbs:COXBURSA331_A1013

12. CDPdiacylglycerol:sn-glycerol-3-phosphate 3-phosphatidyltransferase (rxn06045_c), EC 2.7.8.5
   Glycerol-3-phosphate + CDP-diacylglycerol ⇌ Phosphatidylglycerophosphate + CMP + H+  (cytosol)
   Genes: cbc:CbuK_0808

13. Ethanolamine Ammonia-Lyase (Acetaldehyde-Forming) (rxn00539_c), EC 4.3.1.7
   Aminoethanol → NH3 + Acetaldehyde  (cytosol)
   Genes: fpla:A4U99_13320

14. Phosphatidylethanolamine phosphatidohydrolase (rxn06086_c), EC 3.1.4.4
   H2O + Phosphatidylethanolamine ⇌ H+ + Aminoethanol + 1,2-diacyl-sn-glycerol 3-phosphate  (cytosol)
   Genes: dex:HWD60_04795 or cbu:CBU_0968

15. Phosphatidylcholine phosphatidohydrolase (rxn05963_c), EC 3.1.4.4
   H2O + Lecithin ⇌ Choline + H+ + 1,2-diacyl-sn-glycerol 3-phosphate  (cytosol)
   Genes: dex:HWD60_04795 or cbu:CBU_0968

16. CTP:phosphatidate cytidyltransferase (rxn06043_c), EC 2.7.7.41
   CTP + 1,2-diacyl-sn-glycerol 3-phosphate ⇌ PPi + CDP-diacylglycerol  (cytosol)
   Genes: cbs:COXBURSA331_A1540

17. 2-Acyl-sn-glycero-3-phosphoethanolamine O-acyltransferase (rxn06803_c), EC 2.3.1.40
   L-1-Lysophosphatidylethanolamine + Acyl-[acyl-carrier protein] ⇌ Phosphatidylethanolamine + ACP  (cytosol)
   Genes: rvi:RVIR1_02640 or wch:wcw_0031

18. Phsophatidyl-L-serine carboxy-lyase (rxn06090_c), EC 4.1.1.65
   H+ + ps_BS ⇌ CO2 + Phosphatidylethanolamine  (cytosol)
   Genes: cbu:CBU_1826

19. Sn-Glycero-3-Phosphocholine Glycerophosphohydrolase (rxn33398_c), EC 3.1.4.2, 3.1.4.46
   Glycerophosphocholine + H2O → H+ + Glycerol-3-phosphate + Choline  (cytosol)
   Genes: cbu:CBU_0642

20. 2-Acyl-sn-glycero-3-phosphocholine acylhydrolase (rxn15365_c), EC 3.1.1.5
   H2O + 3-Lysolecithin ⇌ H+ + Glycerophosphocholine + Fatty acid  (cytosol)
   Genes: dal:Dalk_2094

21. Phosphatidylcholine 1-acylhydrolase (rxn15170_c), EC 3.1.1.32
   H2O + Lecithin ⇌ 3-Lysolecithin + H+ + Fatty acid  (cytosol)
   Genes: cbc:CbuK_1371

22. cardiolipin synthase (rxn07267_c), EC 2.7.8.-
   2 Phosphatidylglycerol ⇌ Glycerol + Cardiolipin  (cytosol)
   Genes: xph:XppCFBP6546_13635 or cbu:CBU_0096